One subsystem of Lactobacillus plantarum IPLA88 (Tjmoutinho/Lactobacillus), a genome-scale metabolic model of Lactiplantibacillus plantarum IPLA88: 3 reactions and 2 genes.
The model file names no subsystems; reactions are grouped by the subsystem or pathway that their identifiers have in BiGG, VMH, KEGG or MetaCyc, so a group may be only a fragment of its pathway.

- H2O + GTP -> Formate + H+ + 7,8-Dihydroneopterin 3'-triphosphate in the cytosol. GTP 7,8-8,9-dihydrolase (EC 3.5.4.16), encoded by 1328309_._5_._peg_._2542 or 1328309_._5_._peg_._2316.
- 1-4-Dihydroxy-2-naphthoate + Farnesylfarnesylgeraniol -> CO2 + PPi + 2-Demethylmenaquinol 8 in the cytosol. 1,4-dihydroxy-2-naphthoate octaprenyltransferase (EC 2.5.1.74), no gene assigned.
- S-Adenosyl-L-methionine + 2-Demethylmenaquinol 8 -> S-Adenosyl-homocysteine + H+ + Menaquinol 8 in the cytosol. S-adenosylmethione:2-demthylmenaquinole methyltransferase (menaquinone 8) (EC 2.1.1.163), no gene assigned.

Genes: 1328309_._5_._peg_._2542, 1328309_._5_._peg_._2316

Subsystem: superpathway of chorismate metabolism